Alanine, aspartate and glutamate metabolism in Mycobacterium africanum (strain GM041182)
Subsystem of Path2Models BMID000000140384, a genome-scale metabolic model of Mycobacterium africanum (strain GM041182). It holds 30 reactions and 50 genes.
The model assigns no subsystems; reactions are grouped by the KEGG pathway of their KEGG reaction, so a group may be only a fragment of its pathway. Arrows are two-way because the pipeline did not curate directions.

reaction | equation | compartment | EC | gene rule | PMID
MNXR55597_i: 5-phosphoribosylamine:diphosphate phospho-alpha-D-ribosyltransferase (glutamate-amidating) | H2O + L-glutamine zwitterion + 5-phosphoribosyl diphosphate ⇌ diphosphate(3-) + 5-phosphonato-D-ribosylaminium(1-) + L-glutamate | intracellular | 2.4.2.14 | MAF_08180 or MetaCyc_GJCK_823_MONOMER | -
MNXR33037_i: hydrogen-carbonate:L-glutamine amido-ligase (ADP-forming, carbamate-phosphorylating) | H2O + 2 ATP + L-glutamine zwitterion + bicarbonate ⇌ 2 H(+) + carbamoyl phosphate(2-) + 2 ADP + L-glutamate + phosphate | intracellular | 6.3.5.5 | MAF_14050 or MAF_14060 or MetaCyc_GJCK_1421_MONOMER or MetaCyc_GJCK_1422_MONOMER | -
MNXR856_i: carbamoyl-phosphate:L-aspartate carbamoyltransferase | H(+) + N-carbamoyl-L-aspartate(2-) + phosphate ⇌ carbamoyl phosphate(2-) + L-aspartate(1-) | intracellular | 2.1.3.2 | MAF_14020 or MetaCyc_GJCK_1418_MONOMER | -
MNXR54990_i: IMP:L-aspartate ligase (GDP-forming) | H(+) + IMP(2-) + L-aspartate(1-) + GTP ⇌ 2 H(+) + GDP(2-) + N(6)-(1,2-dicarboxylatoethyl)-AMP(4-) + phosphate | intracellular | 6.3.4.4 | MAF_03590 or MetaCyc_GJCK_360_MONOMER | -
MNXR514_i: N6-(1,2-dicarboxyethyl)AMP AMP-lyase (fumarate-forming) | AMP + fumarate(2-) ⇌ N(6)-(1,2-dicarboxylatoethyl)-AMP(4-) | intracellular | 4.3.2.2 | MAF_07890 or MetaCyc_GJCK_794_MONOMER | -
MNXR33036_i: L-aspartate:L-glutamine amido-ligase (AMP-forming) | H2O + ATP + L-glutamine zwitterion + L-aspartate(1-) ⇌ H(+) + diphosphate(3-) + AMP + L-asparagine zwitterion + L-glutamate | intracellular | 6.3.5.4 | MAF_22120 or MAF_15650 or MAF_38730 or MAF_38740 or MetaCyc_GJCK_2223_MONOMER | -
MNXR842_i: L-Asparagine amidohydrolase | NH4(+) + L-aspartate(1-) ⇌ L-asparagine zwitterion + H2O | intracellular | 3.5.1.1, 3.5.1.38, 3.5.5.4 | MAF_15650 or MAF_22120 or MetaCyc_GJCK_1581_MONOMER | -
MNXR844_i: L-aspartate:ammonia ligase (AMP-forming) | H(+) + diphosphate(3-) + AMP + L-asparagine zwitterion ⇌ NH4(+) + ATP + L-aspartate(1-) | intracellular | 6.3.1.1, 6.3.5.4 | MAF_15650 or MAF_22120 or MetaCyc_GJCK_2223_MONOMER | -
MNXR863_i: L-Aspartic acid:oxygen oxidoreductase (deaminating) | H2O + dioxygen + L-aspartate(1-) ⇌ NH4(+) + hydrogen peroxide + oxaloacetate | intracellular | 1.4.3.15, 1.4.3.16, 1.4.3.2 | MAF_16070 | -
MNXR32818_i: L-glutamate:NAD+ oxidoreductase (deaminating) | H2O + NAD(+) + L-glutamate ⇌ H(+) + NADH(2-) + NH4(+) + 2-oxoglutarate | intracellular | 1.4.1.2, 1.4.1.3, 1.4.1.4 | MAF_24930 or MAF_38730 or MAF_38740 or MetaCyc_GJCK_2509_MONOMER | -
MNXR32635_i: L-Alanine:2-oxoglutarate aminotransferase | pyruvate + L-glutamate ⇌ 2-oxoglutarate + L-alanine zwitterion | intracellular | 2.6.1.2 | MAF_03390 | -
MNXR31609_i: L-Glutamate:NADP+ oxidoreductase (transaminating) | H(+) + 2-oxoglutarate + L-glutamine zwitterion + NADPH ⇌ NADP(+) + 2 L-glutamate | intracellular | 1.4.1.13 | MAF_38730 or MAF_38740 or MAF_24930 or MAF_22120 or MetaCyc_GJCK_3898_MONOMER or MetaCyc_GJCK_3899_MONOMER | -
MNXR31608_i: L-glutamate:NAD+ oxidoreductase (transaminating) | H(+) + NADH(2-) + 2-oxoglutarate + L-glutamine zwitterion ⇌ NAD(+) + 2 L-glutamate | intracellular | 1.4.1.14 | MAF_38730 or MAF_38740 or MAF_24930 or MAF_22120 | -
MNXR30569_i: 4-aminobutanoate:2-oxoglutarate aminotransferase | 4-oxobutanoate + L-glutamate ⇌ 4-aminobutanoate + 2-oxoglutarate | intracellular | 2.6.1.19 | MAF_26060 | -
MNXR31600_i: L-glutamate 1-carboxy-lyase (4-aminobutanoate-forming) | H(+) + L-glutamate ⇌ CO(2) + 4-aminobutanoate | intracellular | 4.1.1.15, 4.1.1.19 | MAF_34470 or MetaCyc_GJCK_3470_MONOMER | -
MNXR22781_i: 4-aminobutyrate transaminase (pyruvate dependent) | 4-oxobutanoate + L-alanine zwitterion ⇌ 4-aminobutanoate + pyruvate | intracellular | 2.6.1.-, 2.6.1.96 | MAF_26060 | -
MNXR574_i: L-Alanine:glyoxylate aminotransferase | pyruvate + glycine ⇌ L-alanine zwitterion + glyoxylate | intracellular | 2.6.1.44 | MAF_03390 | -
MNXR621_i: L-Alanine:NAD+ oxidoreductase (deaminating) | H2O + L-alanine zwitterion + NAD(+) ⇌ H(+) + NADH(2-) + NH4(+) + pyruvate | intracellular | 1.4.1.1 | MAF_03390 | -
MNXR4909_i: Succinate-semialdehyde:NAD+ oxidoreductase | 2 H(+) + NADH(2-) + succinate(2-) ⇌ 4-oxobutanoate + H2O + NAD(+) | intracellular | 1.2.1.16, 1.2.1.24 | MAF_02340 or MAF_17500 | -
MNXR32068_i: (S)-1-pyrroline-5-carboxylate:NAD+ oxidoreductase | 2 H2O + (S)-1-pyrroline-5-carboxylate + NAD(+) ⇌ H(+) + NADH(2-) + L-glutamate | intracellular | 1.5.1.-, 1.5.1.12 | MAF_12060 | -
MNXR32767_i: L-Glutamate:ammonia ligase (ADP-forming) | H(+) + L-glutamine zwitterion + ADP + phosphate ⇌ NH4(+) + ATP + L-glutamate | intracellular | 6.3.1.2 | MAF_19000 or MAF_22320 or MAF_22340 or MAF_28650 or MetaCyc_GJCK_1916_MONOMER or MetaCyc_GJCK_2243_MONOMER or MetaCyc_GJCK_2245_MONOMER or MetaCyc_GJCK_2886_MONOMER | -
MNXR32829_i: (S)-1-pyrroline-5-carboxylate:NADP+ oxidoreductase | 2 H2O + (S)-1-pyrroline-5-carboxylate + NADP(+) ⇌ H(+) + NADPH + L-glutamate | intracellular | 1.5.1.12 | MAF_12060 or MetaCyc_GJCK_1218_MONOMER | -
MNXR37162_i: L-glutamine:D-fructose-6-phosphate isomerase (deaminating) | L-glutamine zwitterion + beta-D-fructofuranose 6-phosphate(2-) ⇌ 2-ammonio-2-deoxy-D-glucopyranose 6-phosphate(1-) + L-glutamate | intracellular | 2.6.1.16 | MAF_34510 or MAF_11680 or MetaCyc_GJCK_3474_MONOMER | -
MNXR32746_i: L-Glutamine amidohydrolase | H2O + L-glutamine zwitterion ⇌ NH4(+) + L-glutamate | intracellular | 1.4.1.13, 1.4.7.1, 3.5.1.2, 3.5.1.38, 4.3.3.6, 6.3.5.4, 6.3.5.5 | MAF_19000 or MAF_22320 or MAF_22340 or MAF_28650 or MetaCyc_GJCK_1421_MONOMER or MetaCyc_GJCK_1422_MONOMER or MetaCyc_GJCK_2223_MONOMER or MetaCyc_GJCK_3898_MONOMER or MetaCyc_GJCK_3899_MONOMER | -
MNXR33333_i: L-Glutamate:NADP+ oxidoreductase (deaminating) | H2O + NADP(+) + L-glutamate ⇌ H(+) + NH4(+) + 2-oxoglutarate + NADPH | intracellular | 1.4.1.13, 1.4.1.2, 1.4.1.3, 1.4.1.4 | MAF_24930 or MAF_38730 or MAF_38740 or MetaCyc_GJCK_3898_MONOMER or MetaCyc_GJCK_3899_MONOMER | -
MNXR32641_i: L-Aspartate:2-oxoglutarate aminotransferase | oxaloacetate + L-glutamate ⇌ 2-oxoglutarate + L-aspartate(1-) | intracellular | 2.6.1.1 | MAF_03390 or MetaCyc_GJCK_340_MONOMER or MetaCyc_GJCK_3599_MONOMER | -
MNXR783_i: L-Citrulline:L-aspartate ligase (AMP-forming) | H(+) + diphosphate(3-) + AMP + (N(omega)-L-arginino)succinate(1-) ⇌ L-citrulline zwitterion + ATP + L-aspartate(1-) | intracellular | 6.3.4.5 | MAF_16710 or MetaCyc_GJCK_1687_MONOMER | -
MNXR14595_i: L-alanine:oxaloacetate aminotransferase | pyruvate + L-aspartate(1-) ⇌ L-alanine zwitterion + oxaloacetate | intracellular | 2.6.1.12 | MAF_03390 | -
MNXR4910_i: Succinate-semialdehyde:NADP+ oxidoreductase | 2 H(+) + succinate(2-) + NADPH ⇌ 4-oxobutanoate + H2O + NADP(+) | intracellular | 1.2.1.16, 1.2.1.79 | MAF_02340 or MAF_17500 or MetaCyc_GJCK_234_MONOMER or MetaCyc_GJCK_1766_MONOMER | -
MNXR782_i: 2-(Nomega-L-arginino)succinate arginine-lyase (fumarate-forming) | L-argininium(1+) + fumarate(2-) ⇌ (N(omega)-L-arginino)succinate(1-) | intracellular | 4.3.2.1 | MAF_16720 or MetaCyc_GJCK_1688_MONOMER | -

Genes: MAF_08180, MetaCyc_GJCK_823_MONOMER, MAF_07890, MetaCyc_GJCK_794_MONOMER, MAF_03590, MetaCyc_GJCK_360_MONOMER, MAF_14050, MAF_14060, MetaCyc_GJCK_1421_MONOMER, MetaCyc_GJCK_1422_MONOMER, MAF_14020, MetaCyc_GJCK_1418_MONOMER, MAF_22120, MAF_15650, MAF_38730, MAF_38740, MetaCyc_GJCK_2223_MONOMER, MetaCyc_GJCK_1581_MONOMER, MAF_16070, MAF_16710, MetaCyc_GJCK_1687_MONOMER, MAF_16720, MetaCyc_GJCK_1688_MONOMER, MAF_03390, MAF_02340, MAF_17500, MetaCyc_GJCK_234_MONOMER, MetaCyc_GJCK_1766_MONOMER, MAF_24930, MetaCyc_GJCK_3898_MONOMER, MetaCyc_GJCK_3899_MONOMER, MetaCyc_GJCK_2509_MONOMER, MAF_26060, MAF_34470, MetaCyc_GJCK_3470_MONOMER, MAF_19000, MAF_22320, MAF_22340, MAF_28650, MetaCyc_GJCK_1916_MONOMER, MetaCyc_GJCK_2243_MONOMER, MetaCyc_GJCK_2245_MONOMER, MetaCyc_GJCK_2886_MONOMER, MAF_12060, MetaCyc_GJCK_1218_MONOMER, MAF_34510, MAF_11680, MetaCyc_GJCK_3474_MONOMER, MetaCyc_GJCK_340_MONOMER, MetaCyc_GJCK_3599_MONOMER